# Nitrogen metabolism - Nostoc sp. NIES-3756
KEGG pathway non00910
Organism: Nostoc sp. NIES-3756 (Prokaryotes > Bacteria > Cyanobacteriota > Nostoc)
The steps and any description are KEGG's general ones. This genome's genes are matched to them by orthology.
Class: Metabolism > Energy metabolism

The biological process of the nitrogen cycle is a complex interplay among many microorganisms catalyzing different reactions, where nitrogen is found in various oxidation states ranging from +5 in nitrate to -3 in ammonia. The core nitrogen cycle involves four reduction pathways and two oxidation pathways. Nitrogen fixation is the process of reducing atmospheric molecular nitrogen to ammonia, a biologically useful reduced form incorporated into amino acids and other vital compounds. The ability of fixing atmospheric nitrogen by the nitrogenase enzyme complex is present in restricted prokaryotes (diazotrophs). The other reduction pathways are assimilatory nitrate reduction and dissimilatory nitrate reduction both for conversion to ammonia, and denitrification. Denitrification is a respiration in which nitrate or nitrite is reduced as a terminal electron acceptor under low oxygen or anoxic conditions, producing gaseous nitrogen compounds (N2, NO and N2O) to the atmosphere. The two oxidation pathways are nitrification and anaerobic ammonium oxidation (anammox). Nitrification is the oxidation of ammonia (NH3) with oxygen into nitrite followed by the oxidation of nitrite into nitrate. The first step is performed by ammonia-oxidizing microorganisms (e.g., Nitrosomonas and Nitrosococcus) and the second step by nitrite-oxidizing microorganisms (e.g., Nitrobacter). Anammox is a biochemical process of oxidizing ammonium (NH4+) into dinitrogen gas (N2) using nitrite as an electron acceptor. It occurs in the anammoxosome, a membrane bound compartment inside the cytoplasm, of anammox bacteria (e.g., Planctomycetes).

Genes
NOS3756_02360: nitrite transporter NrtP [K02575]
NOS3756_02320: Twin-arginine translocation pathway signal [K15576]
NOS3756_23680: Twin-arginine translocation pathway signal [K15576]
nrtB_1 (NOS3756_02330): nitrate transport permease protein NrtB [K15577]
NOS3756_23660: Nitrate transport permease [K15577]
NOS3756_37710: Nitrate transport permease [K15577]
nrtC (NOS3756_02340): nitrate transport ATP-binding protein NrtC [K15578; EC 7.3.2.4]
NOS3756_23670: Nitrate transport ATP-binding subunits [K15578; EC 7.3.2.4]

Compounds on the reference map, across all species
Oxygen; CO2; Ammonia; L-Glutamate; Formate; L-Glutamine; Nitrite; Carbamoyl phosphate; Hydroxylamine; Nitrate; HCO3-; Formamide; Nitric oxide; Nitrogen; Nitrile; Nitrous oxide; Cyanate; Carbamate; Hydrazine; Nitroalkane

Modules complete in this genome
Assimilatory nitrate reduction, nitrate => ammonia (M00531)
Nitrogen fixation, nitrogen => ammonia (M00175)

Related pathways
Arginine biosynthesis; Alanine, aspartate and glutamate metabolism; Cyanoamino acid metabolism; Glyoxylate and dicarboxylate metabolism; Methane metabolism; Other carbon fixation pathways
